AGORA2 Enterococcus faecalis 19116: Pyrimidine synthesis
Organism: Enterococcus faecalis 19116
22 reactions and 16 genes.

reaction | equation | compartment | EC | gene rule | PMID
Carbamoyl-Phosphate Synthase (Glutamine-Hydrolysing) | 2 ATP + L-glutamine + H2O + Bicarbonate → 2 ADP + Carbamoyl phosphate + L-glutamate + 2 H+ + phosphate | cytosol | 6.3.5.5 | 1151195.3.83_1.peg or 1151195.3.84_4.peg | -
aspartate carbamoyltransferase | L-aspartate + Carbamoyl phosphate → N-Carbamoyl-L-aspartate + H+ + phosphate | cytosol | 2.1.3.2 | 1151195.3.86_5.peg | -
Dihydroorotase | (S)-dihydroorotate + H2O ⇌ N-Carbamoyl-L-aspartate + H+ | cytosol | 3.5.2.3 | 1151195.3.85_6.peg | -
CTP Synthase (Glutamine) | ATP + L-glutamine + H2O + UTP → ADP + CTP + L-glutamate + 2 H+ + phosphate | cytosol | 6.3.4.2 | 1151195.3.1758_19.peg | -
Fumarate dependent DHORD | (S)-dihydroorotate + Fumarate → Orotate + Succinate | cytosol | 1.3.98.1 | 1151195.3.693_8.peg or 1151195.3.959_9.peg | -
Orotidine-5-phosphate pyrophosphate phosphoribosyltransferase | Orotate + 5-Phospho-alpha-D-ribose 1-diphosphate → Orotidine 5-phosphate + Diphosphate | cytosol | 2.4.2.10 | 1151195.3.79_13.peg | -
Orotidine-5-Phosphate Decarboxylase | H+ + Orotidine 5-phosphate → CO2 + UMP | cytosol | 4.1.1.23 | 1151195.3.80_14.peg | -
Uridine Kinase (ATP:Uridine) | ATP + Uridine → ADP + H+ + UMP | cytosol | 2.7.1.213, 2.7.1.48 | Q9K_RS10700 | -
cytidine kinase (dCTP:Cytidine) | Cytidine + dCTP → CMP + dCDP + H+ | cytosol | 2.7.1.48 | Q9K_RS10700 | -
cytidine kinase (dUTP:Cytidine) | Cytidine + dUTP → CMP + dUDP + H+ | cytosol | 2.7.1.48 | Q9K_RS10700 | -
cytidine kinase (dATP:Cytidine) | Cytidine + dATP → CMP + dADP + H+ | cytosol | 2.7.1.48 | Q9K_RS10700 | -
cytidine kinase (dGTP:Cytidine) | Cytidine + dGTP → CMP + dGDP + H+ | cytosol | 2.7.1.48 | Q9K_RS10700 | -
cytidine kinase (dTTP:Cytidine) | Cytidine + dTTP → CMP + dTDP + H+ | cytosol | 2.7.1.48 | Q9K_RS10700 | -
uridine kinase (GTP:Uridine) | GTP + Uridine → GDP + H+ + UMP | cytosol | 2.7.1.48 | Q9K_RS10700 | -
uridine kinase (ITP:Uridine) | ITP(3-) + Uridine → H+ + IDP(3-) + UMP | cytosol | 2.7.1.48 | Q9K_RS10700 | -
uridine kinase (UTP:Uridine) | Uridine + UTP → H+ + UDP + UMP | cytosol | 2.7.1.48 | Q9K_RS10700 | -
uridine kinase (dCTP:Uridine) | dCTP + Uridine → dCDP + H+ + UMP | cytosol | 2.7.1.48 | Q9K_RS10700 | -
uridine kinase (dUTP:Uridine) | dUTP + Uridine → dUDP + H+ + UMP | cytosol | 2.7.1.48 | Q9K_RS10700 | -
uridine kinase (dATP:Uridine) | dATP + Uridine → dADP + H+ + UMP | cytosol | 2.7.1.48 | Q9K_RS10700 | -
uridine kinase (dGTP:Uridine) | dGTP + Uridine → dGDP + H+ + UMP | cytosol | 2.7.1.48 | Q9K_RS10700 | -
uridine kinase (dTTP:Uridine) | dTTP + Uridine → dTDP + H+ + UMP | cytosol | 2.7.1.48 | Q9K_RS10700 | -
yUMP synthetase | alpha-D-Ribose 5-phosphate + uracil ⇌ H2O + Pseudouridine 5-phosphate | cytosol | 4.2.1.70 | ((Q9K_RS14080 or Q9K_RS13070) and Q9K_RS16405) or (unknown gene and Q9K_RS09980 and Q9K_RS03875 and Q9K_RS17300 and unknown genes | -